Transport [c, gm] in Saccharomyces cerevisiae S288C
Subsystem of GECKO model of The Consensus Genome-Scale Metabolic Model of Yeast (SchubertP/DeleteriousGenes), a genome-scale metabolic model of Saccharomyces cerevisiae S288C. It holds 6 reactions.

reaction | equation | compartment | EC | gene rule | PMID
ADP transport, cytoplasm-Golgi membrane | ADP [cytoplasm] <=> ADP [Golgi membrane] | several | - | - | -
ATP transport, cytoplasm-Golgi membrane | ATP [cytoplasm] <=> ATP [Golgi membrane] | several | - | - | -
carbon dioxide transport, cytoplasm-Golgi membrane | CO2 [cytoplasm] <=> CO2 [Golgi membrane] | several | - | - | -
H2O transport, cytoplasm-Golgi membrane | H2O [cytoplasm] <=> H2O [Golgi membrane] | several | - | - | -
H+ transport, cytoplasm-Golgi membrane | H+ [cytoplasm] <=> H+ [Golgi membrane] | several | - | - | -
phosphate transport, cytoplasm-Golgi membrane | phosphate [cytoplasm] <=> phosphate [Golgi membrane] | several | - | - | -